Lactobacillus sp. UMNPBX1 (Tjmoutinho/Lactobacillus): genome-scale metabolic model of Lactobacillus sp. UMNPBX1
File 2042046.3.xml in the GitHub repository Tjmoutinho/Lactobacillus.

The model has 909 reactions, 984 metabolites and 438 genes. Metabolites by compartment: cytosol 893, extracellular 91.
The model file names no subsystems; reactions are grouped by the subsystem or pathway that their identifiers have in BiGG, VMH, KEGG or MetaCyc, so a group may be only a fragment of its pathway.

Subsystems (reactions, genes):
- Reactions with no subsystem: 251, 185
- Transport: 96, 67
- Exchange and demand reactions: 92, 0
- Purine metabolism: 38, 28
- Pyrimidine metabolism: 36, 36
- Porphyrin and chlorophyll metabolism: 24, 1
- Glycolysis / Gluconeogenesis: 17, 23
- Glycine, serine and threonine metabolism: 15, 13
- Pentose phosphate pathway: 14, 15
- Galactose metabolism: 12, 11
- Amino sugar and nucleotide sugar metabolism: 12, 9
- Starch and sucrose metabolism: 11, 11
- Arginine and proline metabolism: 11, 11
- Pantothenate and CoA biosynthesis: 9, 6
- Alanine, aspartate and glutamate metabolism: 9, 8
- Terpenoid backbone biosynthesis: 9, 8
- Riboflavin metabolism: 8, 5
- Glycerophospholipid metabolism: 8, 8
- Pyruvate metabolism: 8, 9
- One carbon pool by folate: 8, 5
- Nicotinate and nicotinamide metabolism: 8, 7
- Peptidoglycan biosynthesis: 7, 5
- Lysine biosynthesis: 7, 5
- Pentose and glucuronate interconversions: 7, 8
- Naphthalene degradation: 7, 2
- Ubiquinone and other terpenoid-quinone biosynthesis: 7, 1
- Propanoate metabolism: 6, 9
- Primary bile acid biosynthesis: 6, 2
- Vitamin B6 metabolism: 6, 4
- Fatty acid elongation: 6, 1
- Fructose and mannose metabolism: 6, 7
- Anthocyanin biosynthesis: 6, 1
- Thiamine metabolism: 6, 6
- Glyoxylate and dicarboxylate metabolism: 5, 4
- Tryptophan metabolism: 5, 2
- Cysteine and methionine metabolism: 5, 6
- Sphingolipid metabolism: 4, 5
- Atrazine degradation: 4, 3
- Retinol metabolism: 4, 2
- Histidine metabolism: 4, 4
- Tyrosine metabolism: 4, 3
- Streptomycin biosynthesis: 3, 5
- Geraniol degradation: 3, 1
- Chloroalkane and chloroalkene degradation: 3, 2
- Drug metabolism - cytochrome P450: 3, 1
- Glutathione metabolism: 3, 3
- Valine, leucine and isoleucine degradation: 3, 1
- D-Glutamine and D-glutamate metabolism: 3, 3
- Limonene and pinene degradation: 2, 1
- Methane metabolism: 2, 4
- Taurine and hypotaurine metabolism: 2, 4
- Phenylalanine metabolism: 2, 2
- Fatty Acid Degradation: 2, 2
- Steroid biosynthesis: 2, 2
- Carbon fixation in photosynthetic organisms: 2, 2
- Ether lipid metabolism: 2, 1
- Polycyclic aromatic hydrocarbon degradation: 2, 1
- Phenylalanine, tyrosine and tryptophan biosynthesis: 2, 1
- D-Alanine metabolism: 2, 2
- Carotenoid biosynthesis: 2, 2
- Glycerolipid metabolism: 2, 2
- Glycosphingolipid biosynthesis - ganglio series: 2, 3
- Benzoate degradation: 2, 1
- Folate biosynthesis: 2, 1
- Fatty acid biosynthesis: 2, 0
- superpathway of chorismate metabolism: 2, 0
- S-adenosyl-L-methionine cycle I: 1, 1
- (aminomethyl)phosphonate degradation: 1, 1
- beta-Alanine metabolism: 1, 1
- Phosphonate and phosphinate metabolism: 1, 1
- pyruvate fermentation to opines: 1, 1
- L-proline biosynthesis II (from arginine): 1, 1
- poly(ribitol phosphate) wall teichoic acid biosynthesis I (B. subtilis): 1, 1
- fructan biosynthesis: 1, 1
- glycerol degradation I: 1, 3
- citrate lyase activation: 1, 1
- Clavulanic acid biosynthesis: 1, 1
- Synthesis and degradation of ketone bodies: 1, 1
- Lipoic acid metabolism: 1, 1
- succinoglycan biosynthesis: 1, 1
- Lysine degradation: 1, 0
- Flavone and flavonol biosynthesis: 1, 1
- Butanoate metabolism: 1, 2
- rubber biosynthesis: 1, 1
- Nitrogen metabolism: 1, 1
- sophoraflavanone G biosynthesis: 1, 1
- glycerol degradation V: 1, 3
- heterolactic fermentation: 1, 1
- ATP biosynthesis: 1, 5
- Citrate cycle (TCA cycle): 1, 1
- Lipopolysaccharide biosynthesis: 1, 1
- superpathway of methylglyoxal degradation: 1, 2
- aerobic respiration I (cytochrome c): 1, 1
- dibenzothiophene desulfurization: 1, 1
- lactose degradation II: 1, 2
- Cyanoamino acid metabolism: 1, 1
- Metabolism of xenobiotics by cytochrome P450: 1, 1
- Ascorbate and aldarate metabolism: 1, 1
- L-methionine salvage from L-homocysteine: 1, 1
- vicianin bioactivation: 1, 1
- L-lysine biosynthesis V: 1, 1
- Drug metabolism - other enzymes: 1, 1
- C5-Branched dibasic acid metabolism: 1, 1
- sedoheptulose bisphosphate bypass: 1, 3
- pentose phosphate pathway (oxidative branch) I: 1, 1
- superpathway of pentose and pentitol degradation: 1, 2
- L-isoleucine degradation I: 1, 0
- L-leucine degradation I: 1, 0
- Valine, leucine and isoleucine biosynthesis: 1, 0
- enterobacterial common antigen biosynthesis: 1, 0

Biomass reaction GramPositiveBiomass auto biomass: 41.2914 ATP + 0.00793966 NAD + 0.00793966 NADP + 0.00793966 CoA + 0.00793966 FAD + 0.00793966 Pyridoxal phosphate + 0.00793966 S-Adenosyl-L-methionine + 0.261005 L-Glutamate + 0.00793966 Heme + 0.00793966 Mn2+ + 0.409331 Glycine + 0.00793966 Zn2+ + 0.267561 L-Alanine + 0.0424026 GTP + 0.323695 L-Lysine + 0.148326 L-Aspartate + 0.00793966 GSH + 0.00793966 Sulfate + 0.193398 L-Arginine + 0.0261242 CTP + 0.261005 L-Glutamine + 0.216753 L-Serine + 0.00793966 TPP + 0.00793966 Cu2+ + 0.113498 L-Methionine + 0.0282247 UTP + 0.00793966 Ca2+ + 0.0544956 L-Tryptophan + 0.176189 L-Phenylalanine + 41.257 H+ + 0.11104 L-Tyrosine + 0.056954 L-Cysteine + 0.00793966 Tetrahydrofolate + 0.00793966 Cl- + 0.34746 L-Leucine + 0.0169379 dATP + 0.00793966 Putrescine + 0.0819482 L-Histidine + 0.161028 L-Proline + 0.148326 L-Asparagine + 0.00793966 Co2+ + 0.307716 L-Valine + 0.186842 L-Threonine + 0.00793966 Calomide + 0.00793966 10-Formyltetrahydrofolate + 0.00793966 K+ + 0.00793966 Riboflavin + 0.00993912 dGTP + 0.00793966 Mg + 0.00793966 Spermidine + 0.270429 L-Isoleucine + 0.00793966 5-Methyltetrahydrofolate + 0.00993912 dCTP + 0.0169379 TTP + 0.00793966 Siroheme + 0.00180606 Bactoprenyl diphosphate + 0.00793966 Fe2+ + 0.00793966 fe3 + 0.00180606 tcam + 0.00793966 ACP + 0.00793966 2-Demethylmenaquinone 8 + 0.00793966 Menaquinone 8 + 0.00858713 phosphatidylethanolamine dioctadecanoyl + 0.00858713 Phosphatidylglycerol dioctadecanoyl + 0.00793966 Ubiquinone-8 + 0.00180606 Peptidoglycan polymer (n subunits) + 0.00180606 glycerol teichoic acid (n=45), linked, unsubstituted + 0.00180606 glycerol teichoic acid (n=45), linked, D-ala substituted + 0.00180606 glycerol teichoic acid (n=45), linked, glucose substituted + 0.00858713 Diisoheptadecanoylphosphatidylethanolamine + 0.00858713 Dianteisoheptadecanoylphosphatidylethanolamine + 0.00858713 Diisoheptadecanoylphosphatidylglycerol + 0.00858713 Dianteisoheptadecanoylphosphatidylglycerol + 0.00180606 Stearoyllipoteichoic acid (n=24), linked, unsubstituted + 0.00180606 Isoheptadecanoyllipoteichoic acid (n=24), linked, unsubstituted + 0.00180606 Anteisoheptadecanoyllipoteichoic acid (n=24), linked, unsubstituted + 0.00180606 Stearoyllipoteichoic acid (n=24), linked, glucose substituted + 0.00180606 Isoheptadecanoyllipoteichoic acid (n=24), linked, glucose substituted + 0.00180606 Anteisoheptadecanoyllipoteichoic acid (n=24), linked, glucose substituted + 0.00180606 Stearoyllipoteichoic acid (n=24), linked, N-acetyl-D-glucosamine + 0.00180606 Isoheptadecanoyllipoteichoic acid (n=24), linked, N-acetyl-D-glucosamine + 0.00180606 Anteisoheptadecanoyllipoteichoic acid (n=24), linked, N-acetyl-D-glucosamine + 0.00180606 Stearoyllipoteichoic acid (n=24), linked, D-alanine substituted + 0.00180606 Isoheptadecanoyllipoteichoic acid (n=24), linked, D-alanine substituted + 0.00180606 Anteisoheptadecanoyllipoteichoic acid (n=24), linked, D-alanine substituted + 0.00858713 Stearoylcardiolipin (B. subtilis) + 0.00858713 Isoheptadecanoylcardiolipin (B. subtilis) + 0.00858713 Anteisoheptadecanoylcardiolipin (B. subtilis) + Protein biosynthesis + DNA replication + RNA transcription => 45.354 H2O + 41.257 ADP + 41.2491 Phosphate + 0.1849 PPi + 0.00793966 Dimethylbenzimidazole + 0.00793966 Cobinamide + Biomass + 0.00793966 apo-ACP + 0.00722423 Peptidoglycan polymer (n-1 subunits)